Pathway: Arginine and proline metabolism - Rhodococcus opacus B4
KEGG pathway rop00330
Organism: Rhodococcus opacus B4 (Prokaryotes > Bacteria > Actinomycetota > Rhodococcus)
Projected from a reference pathway through KEGG orthologs, so not all of it need apply to this organism.
Class: Metabolism > Amino acid metabolism

[Proline metabolism (module M00972, complete in this genome)]
(1) L-Ornithine <=> L-Glutamate 5-semialdehyde. L-Ornithine + 2-Oxoglutarate <=> L-Glutamate 5-semialdehyde + L-Glutamate (R00667, EC 2.6.1.13). Catalysed by ornithine--oxo-acid transaminase: rocD (ROP_62290).
(2) L-Glutamate 5-semialdehyde <=> (S)-1-Pyrroline-5-carboxylate. L-Glutamate 5-semialdehyde <=> (S)-1-Pyrroline-5-carboxylate + H2O (R03314). Non-enzymatic.
(3) (S)-1-Pyrroline-5-carboxylate <=> L-Proline. L-Proline + NAD+ <=> (S)-1-Pyrroline-5-carboxylate + NADH + H+ (R01248, EC 1.5.1.2). Catalysed by pyrroline-5-carboxylate reductase: proC (ROP_17320). Alternatively: L-Proline + NADP+ <=> (S)-1-Pyrroline-5-carboxylate + NADPH + H+ (R01251, EC 1.5.1.2). Catalysed by pyrroline-5-carboxylate reductase: proC.
(4) L-Proline => (S)-1-Pyrroline-5-carboxylate. L-Proline + Quinone <=> (S)-1-Pyrroline-5-carboxylate + Hydroquinone (R01253, EC 1.5.5.2). Catalysed by proline dehydrogenase: ROP_29510, ROP_60140.

[Proline biosynthesis, glutamate => proline (module M00015, complete in this genome)]
(1) L-Glutamate => L-Glutamyl 5-phosphate. ATP + L-Glutamate <=> ADP + L-Glutamyl 5-phosphate (R00239, EC 2.7.2.11). Catalysed by glutamate 5-kinase: proB (ROP_10320).
(2) L-Glutamyl 5-phosphate => L-Glutamate 5-semialdehyde. L-Glutamate 5-semialdehyde + Orthophosphate + NADP+ <=> L-Glutamyl 5-phosphate + NADPH + H+ (R03313, EC 1.2.1.41). Catalysed by glutamate-5-semialdehyde dehydrogenase: proA (ROP_10220).
(3) L-Glutamate 5-semialdehyde <=> (S)-1-Pyrroline-5-carboxylate. L-Glutamate 5-semialdehyde <=> (S)-1-Pyrroline-5-carboxylate + H2O (R03314). Non-enzymatic.
(4) (S)-1-Pyrroline-5-carboxylate <=> L-Proline. Reaction R01251 (proC), as in step 3 of module M00972.

[GABA biosynthesis, prokaryotes, putrescine => GABA (module M00136, partly present)]
(1) Putrescine => gamma-L-Glutamylputrescine. Reaction R07414. No gene is listed for this step.
(2) gamma-L-Glutamylputrescine => gamma-Glutamyl-gamma-aminobutyraldehyde. gamma-L-Glutamylputrescine + H2O + Oxygen <=> gamma-Glutamyl-gamma-aminobutyraldehyde + Ammonia + Hydrogen peroxide (R07415, EC 1.4.3.-). Catalysed by gamma-glutamylputrescine oxidase: ROP_28780, ROP_36720, ROP_28480.
(3) gamma-Glutamyl-gamma-aminobutyraldehyde => 4-(L-gamma-Glutamylamino)butanoate. gamma-Glutamyl-gamma-aminobutyraldehyde + NAD+ + H2O <=> 4-(L-gamma-Glutamylamino)butanoate + NADH + H+ (R07417, EC 1.2.1.99). Catalysed by 4-(gamma-glutamylamino)butanal dehydrogenase: ROP_14650, ROP_30190. Alternatively: gamma-Glutamyl-gamma-aminobutyraldehyde + NADP+ + H2O <=> 4-(L-gamma-Glutamylamino)butanoate + NADPH + H+ (R07418, EC 1.2.1.99). Catalysed by 4-(gamma-glutamylamino)butanal dehydrogenase: ROP_14650, ROP_30190.
(4) 4-(L-gamma-Glutamylamino)butanoate => 4-Aminobutanoate. Reaction R07419. No gene is listed for this step.

[GABA biosynthesis, eukaryotes, putrescine => GABA (module M00135, partly present)]
(1) Putrescine => N-Acetylputrescine. Reaction R01156. No gene is listed for this step.
(2) N-Acetylputrescine => N4-Acetylaminobutanal. N-Acetylputrescine + H2O + Oxygen <=> N4-Acetylaminobutanal + Ammonia + Hydrogen peroxide (R04025, EC 1.4.3.4). Catalysed by monoamine oxidase: lao (ROP_16910), ROP_14410, ROP_04530, ROP_28640, ROP_57750.
(3) N4-Acetylaminobutanal => 4-Acetamidobutanoate. N4-Acetylaminobutanal + NAD+ + H2O <=> 4-Acetamidobutanoate + NADH + H+ (R05050, EC 1.2.1.3). Catalysed by aldehyde dehydrogenase (NAD+): ROP_28700, ROP_25250, ROP_47610, ROP_71390, ROP_52320, ROP_pROB01-04030, ROP_71150, ROP_pROB02-01220, ROP_45660, ROP_45020, ROP_17840, pcd (ROP_04830), ROP_25550, ROP_28560.
(4) 4-Acetamidobutanoate => 4-Aminobutanoate. Reaction R01987. No gene is listed for this step.

[Further reactions]
- S-Adenosylmethioninamine + Putrescine => Spermidine. S-Adenosylmethioninamine + Putrescine <=> 5'-Methylthioadenosine + Spermidine (R01920, EC 2.5.1.16). Catalysed by spermidine synthase: speE (ROP_20310).
- L-Glutamate 5-semialdehyde => L-Glutamate. L-Glutamate 5-semialdehyde + NADP+ + H2O <=> L-Glutamate + NADPH + H+ (R13148, EC 1.2.1.88). Catalysed by 1-pyrroline-5-carboxylate dehydrogenase: ROP_60130, ROP_29500.
- L-Arginine => L-Ornithine. L-Arginine + 2 H2O <=> L-Ornithine + CO2 + 2 Ammonia (R13308, EC 3.5.3.27). Catalysed by arginine dihydrolase: ROP_62280.
- N(omega)-Hydroxyarginine => Nitric oxide. 2 N(omega)-Hydroxyarginine + Reduced flavodoxin + 2 Oxygen <=> 2 L-Citrulline + 2 Nitric oxide + Oxidized flavodoxin + 2 H2O (R11713, EC 1.14.14.47). Catalysed by nitric-oxide synthase, bacterial: nos (ROP_24100).
- 4-Guanidinobutanamide => 4-Guanidinobutanoate. 4-Guanidinobutanamide + H2O <=> 4-Guanidinobutanoate + Ammonia (R03180, EC 3.5.1.4). Catalysed by amidase: ROP_09580, ROP_38890, ROP_43220, ROP_48950, ROP_37880, ROP_60870, ROP_32890.
- L-Arginine => N(omega)-Hydroxyarginine. 2 L-Arginine + 2 Reduced flavodoxin + 2 Oxygen <=> 2 N(omega)-Hydroxyarginine + 2 Oxidized flavodoxin + 2 H2O (R11712, EC 1.14.14.47). Catalysed by nitric-oxide synthase, bacterial: nos.
- Agmatine => N-Carbamoylputrescine. Agmatine + H2O <=> N-Carbamoylputrescine + Ammonia (R01416, EC 3.5.3.12). Catalysed by agmatine deiminase: ROP_56560, ROP_42900.
- N-Carbamoylputrescine => Putrescine. N-Carbamoylputrescine + H2O <=> Putrescine + CO2 + Ammonia (R01152, EC 3.5.1.53). Catalysed by N-carbamoylputrescine amidase: ROP_56570, ROP_42910.
- Putrescine => 4-Aminobutyraldehyde. Putrescine + Oxygen + H2O <=> 4-Aminobutyraldehyde + Ammonia + Hydrogen peroxide (R01151, EC 1.4.3.10). Catalysed by putrescine oxidase: puo (ROP_56710).
- 4-Aminobutyraldehyde => 4-Aminobutanoate. 4-Aminobutyraldehyde + NADP+ + H2O <=> 4-Aminobutanoate + NADPH + H+ (R01986, EC 1.2.1.3). Catalysed by aldehyde dehydrogenase (NAD+): ROP_28700, ROP_25250, ROP_47610, ROP_71390, ROP_52320, ROP_pROB01-04030, ROP_71150, ROP_pROB02-01220, ROP_45660, ROP_45020, ROP_17840, pcd, ROP_25550, ROP_28560.
- 4-Aminobutyraldehyde => 4-Aminobutanoate. 4-Aminobutyraldehyde + NAD+ + H2O <=> 4-Aminobutanoate + NADH + H+ (R02549, EC 1.2.1.19, 1.2.1.3). Catalysed by aldehyde dehydrogenase (NAD+): ROP_28700, ROP_25250, ROP_47610, ROP_71390, ROP_52320, ROP_pROB01-04030, ROP_71150, ROP_pROB02-01220, ROP_45660, ROP_45020, ROP_17840, pcd, ROP_25550, ROP_28560; aminobutyraldehyde dehydrogenase: ROP_24180, ROP_05370.
- Putrescine => 4-Aminobutyraldehyde. Putrescine + Pyruvate <=> 4-Aminobutyraldehyde + L-Alanine (R08714, EC 2.6.1.113). Catalysed by putrescine---pyruvate transaminase: ROP_67820, ROP_pROB01-03170.
- Creatine => Urea + Sarcosine. Creatine + H2O <=> Sarcosine + Urea (R01566, EC 3.5.3.3). Catalysed by creatinase: ROP_15090.
- Creatinine => N-Methylhydantoin. Creatinine + H2O <=> N-Methylhydantoin + Ammonia (R02922, EC 3.5.4.21). Catalysed by cytosine/creatinine deaminase: ROP_52050.
- N-Methylhydantoin <=> N-Carbamoylsarcosine. ATP + N-Methylhydantoin + 2 H2O <=> ADP + Orthophosphate + N-Carbamoylsarcosine (R03187, EC 3.5.2.14). Catalysed by N-methylhydantoinase A: hyuA (ROP_34360), hyuA (ROP_32800); N-methylhydantoinase B: hyuB (ROP_32790), hyuB (ROP_34350).
- L-Glutamate 5-semialdehyde => L-Glutamate. L-Glutamate 5-semialdehyde + NAD+ + H2O <=> L-Glutamate + NADH + H+ (R00245, EC 1.2.1.88). Catalysed by 1-pyrroline-5-carboxylate dehydrogenase: ROP_60130, ROP_29500.
- (S)-1-Pyrroline-5-carboxylate => L-Glutamate. (S)-1-Pyrroline-5-carboxylate + NAD+ + 2 H2O <=> L-Glutamate + NADH + H+ (R00707, EC 1.2.1.88). Catalysed by 1-pyrroline-5-carboxylate dehydrogenase: ROP_60130, ROP_29500.
- L-1-Pyrroline-3-hydroxy-5-carboxylate => Hydroxyproline. Hydroxyproline + NAD+ <=> L-1-Pyrroline-3-hydroxy-5-carboxylate + NADH + H+ (R03291, EC 1.5.1.2). Catalysed by pyrroline-5-carboxylate reductase: proC.
- L-1-Pyrroline-3-hydroxy-5-carboxylate => Hydroxyproline. Hydroxyproline + NADP+ <=> L-1-Pyrroline-3-hydroxy-5-carboxylate + NADPH + H+ (R03293, EC 1.5.1.2). Catalysed by pyrroline-5-carboxylate reductase: proC.
- L-4-Hydroxyglutamate semialdehyde => L-erythro-4-Hydroxyglutamate. L-erythro-4-Hydroxyglutamate + NADH + H+ <=> L-4-Hydroxyglutamate semialdehyde + NAD+ + H2O (R05051, EC 1.2.1.88). Catalysed by 1-pyrroline-5-carboxylate dehydrogenase: ROP_60130, ROP_29500.
- L-erythro-4-Hydroxyglutamate => (4R)-4-Hydroxy-2-oxoglutarate. L-erythro-4-Hydroxyglutamate + 2-Oxoglutarate <=> (4R)-4-Hydroxy-2-oxoglutarate + L-Glutamate (R05052, EC 2.6.1.1). Catalysed by aspartate aminotransferase: ROP_28320.
- L-1-Pyrroline-3-hydroxy-5-carboxylate => L-erythro-4-Hydroxyglutamate. L-1-Pyrroline-3-hydroxy-5-carboxylate + NAD+ + 2 H2O <=> L-erythro-4-Hydroxyglutamate + NADH + H+ (R04444, EC 1.2.1.88). Catalysed by 1-pyrroline-5-carboxylate dehydrogenase: ROP_60130, ROP_29500.
- L-1-Pyrroline-3-hydroxy-5-carboxylate => L-erythro-4-Hydroxyglutamate. L-1-Pyrroline-3-hydroxy-5-carboxylate + NADP+ + 2 H2O <=> L-erythro-4-Hydroxyglutamate + NADPH + H+ (R04445, EC 1.2.1.88). Catalysed by 1-pyrroline-5-carboxylate dehydrogenase: ROP_60130, ROP_29500.
- Peptide => L-Proline. Peptide + H2O <=> L-Proline + Peptide (R00135, EC 3.4.11.5). Catalysed by proline iminopeptidase: pip (ROP_08970), ROP_29330.
- cis-3-Hydroxy-L-proline => 1-Pyrroline-2-carboxylate. cis-3-Hydroxy-L-proline <=> 1-Pyrroline-2-carboxylate + H2O (R11625, EC 4.2.1.171). Catalysed by cis-L-3-hydroxyproline dehydratase: ROP_33630.

[Other genes on the map]
- speB (ROP_33210): putative agmatinase [K25365; EC 3.5.3.7, 3.5.3.10]
- speB (ROP_26680): putative agmatinase [K25365; EC 3.5.3.7, 3.5.3.10]

[Compounds on the reference map, across all species]
Peptide; S-Adenosyl-L-methionine; Pyruvate; L-Glutamate; Glyoxylate; L-Arginine; L-Ornithine; Urea; Putrescine; L-Proline; Agmatine; Sarcosine; p-Coumaroyl-CoA; Creatine; Spermidine; 4-Aminobutanoate; Feruloyl-CoA; 5-Aminopentanoate; N-Carbamoylputrescine; L-Aspartate 4-semialdehyde; Nitric oxide; 4-Aminobutyraldehyde; Guanidinoacetate; Spermine; D-Proline; Creatinine; Homocarnosine; 1,3-Diaminopropane; 4-Guanidinobutanoate; N-Carbamoylsarcosine; 5-Amino-2-oxopentanoic acid; S-Adenosylmethioninamine; Hydroxyproline; L-Glutamate 5-semialdehyde; N-Acetyl-L-glutamate 5-semialdehyde; Nopaline; Phosphocreatine; N-Methylhydantoin; 4-Guanidinobutanal; N-Acetylputrescine; 4-Acetamidobutanoate; 4-Guanidinobutanamide; Phosphoguanidinoacetate; L-Glutamyl 5-phosphate; N2-Succinyl-L-arginine; Norspermidine; N2-Succinyl-L-ornithine; 1-Pyrroline-2-carboxylate; 5-Guanidino-2-oxopentanoate; (S)-1-Pyrroline-5-carboxylate; Octopine; L-1-Pyrroline-3-hydroxy-5-carboxylate; trans-3-Hydroxy-L-proline; N-Succinyl-L-glutamate; N-Succinyl-L-glutamate 5-semialdehyde; N(omega)-Hydroxyarginine; N4-Acetylaminobutanal; L-4-Hydroxyglutamate semialdehyde; L-Arginine phosphate; (4R)-4-Hydroxy-2-oxoglutarate; L-erythro-4-Hydroxyglutamate; Feruloylputrescine; gamma-L-Glutamylputrescine; gamma-Glutamyl-gamma-aminobutyraldehyde; 4-(L-gamma-Glutamylamino)butanoate; Carboxyspermidine; Carboxynorspermidine; p-Coumaroylputrescine; cis-3-Hydroxy-L-proline

[Modules complete in this genome]
- Proline biosynthesis, glutamate => proline (M00015)
- Proline degradation, proline => glutamate (M00970)
- Proline metabolism (M00972)

[Related pathways]
- Citrate cycle (TCA cycle); Arginine biosynthesis; Alanine, aspartate and glutamate metabolism; Glycine, serine and threonine metabolism; Cysteine and methionine metabolism; Lysine degradation; beta-Alanine metabolism; D-Amino acid metabolism; Glutathione metabolism; Glyoxylate and dicarboxylate metabolism; Butanoate metabolism; Pantothenate and CoA biosynthesis
